KBase model GCF_000767055.1: Nitrogen metabolism
Organism: Corynebacterium doosanense CAU 212 = DSM 45436
5 reactions and 3 genes.
The model file names no subsystems; reactions are grouped by the subsystem or pathway that their identifiers have in BiGG, VMH, KEGG or MetaCyc, so a group may be only a fragment of its pathway.

- H+ + H2CO3 ⇌ H2O + CO2 in the cytosol. carbonate hydro-lyase (carbon-dioxide-forming) (EC 4.2.1.1), encoded by CDOO_RS11370.
- NADH + 2 O2 + 2 NO ⇌ NAD + H+ + 2 Nitrate in the cytosol. nitric oxide, NAD(P)H2:oxygen oxidoreductase (EC 1.14.12.17), encoded by CDOO_RS11440.
- NADPH + 2 O2 + 2 NO ⇌ NADP + H+ + 2 Nitrate in the cytosol. nitric oxide, NADPH2:oxygen oxidoreductase (EC 1.14.12.17), encoded by CDOO_RS11440.
- H+ + H2CO3 + Cyanate ⇌ CO2 + Carbamate in the cytosol. Cyanate C-N-lyase (EC 4.2.1.104), encoded by CDOO_RS00400.
- 2 H+ + Carbamate ⇌ CO2 + NH3 in the cytosol. carbamate hydro-lyase (EC 3.5.1.110, 4.2.1.104), encoded by CDOO_RS00400.